Organism: Arcobacter butzleri
Category: Metabolite Pathway / Metabolic
Propagated by homology from SMP0653543

## Summary
The metabolism of 1-Acyl-sn-glycero-3-phosphoethanolamine compounds represents a tightly coordinated sequence of biosynthetic and degradative processes that connect lipid metabolism with central carbon pathways such as glycolysis. The pathway typically begins with the formation of glycerol 3-phosphate, generated through the NADPH-dependent reduction of dihydroxyacetone phosphate (DHAP) by glycerol-3-phosphate dehydrogenase, linking the lipid pathway to glycolytic intermediates. This glycerol 3-phosphate then serves as a foundational scaffold for phospholipid biosynthesis. In the first acylation step, glycerol-3-phosphate acyltransferase transfers an acyl group from a corresponding acyl-CoA (such as lauroyl-, myristoyl-, or palmitoyl-CoA) to the sn-1 position, producing a lysophosphatidic acid (LysoPA) species. A second acyl chain, typically unsaturated, is added at the sn-2 position by 1-acylglycerol-3-phosphate O-acyltransferase, forming a fully acylated phosphatidic acid (PA). This PA is then activated by CDP-diglyceride synthetase using cytidine triphosphate (CTP) to yield CDP-diacylglycerol (CDP-DG), a key intermediate in the biosynthesis of phospholipids. Through the action of phosphatidylserine synthase, L-serine is incorporated to form phosphatidylserine (PS), which is subsequently decarboxylated by phosphatidylserine decarboxylase to produce phosphatidylethanolamine (PE). This PE can then undergo N-acylation of its ethanolamine headgroup, catalyzed by phospholipase A1, which transfers an additional acyl group (often saturated) from an acyl-CoA to form 1-Acyl-sn-glycero-3-phosphoethanolamine (N-acyl-PE). At this point, the N-acyl-PE molecule may function as a membrane-associated signaling or structural lipid. However, it can also be routed back into central metabolism. Glycerophosphoryl diester phosphodiesterase hydrolyzes the compound to yield 1-acyl-sn-glycerol 3-phosphate, ethanolamine, and a proton. The liberated ethanolamine is further catabolized by ethanolamine ammonia-lyase, which converts it into acetaldehyde and ammonia. Acetaldehyde is then oxidized by acetaldehyde dehydrogenase in the presence of NAD⁺ and Coenzyme A to form acetyl-CoA, a core metabolic intermediate that feeds directly into the TCA cycle or glycolysis via the acetyl-CoA.

Pathway: 2-Acyl-sn-glycero-3-phosphoglycerol (N-C18:1) metabolism (SMP0696498)